Cardiolipin Biosynthesis CL(20:3(11Z,14Z,17Z)/20:5(5Z,8Z,11Z,14Z,17Z)/14:0/20:2(11Z,14Z)) (SMP0337604)

Organism: Mus musculus
Category: Metabolite Pathway / Metabolic

Summary
Cardiolipin (CL) is an important component of the inner mitochondrial membrane where it constitutes about 20% of the total lipid composition. It is essential for the optimal function of numerous enzymes that are involved in mitochondrial energy metabolism (Wikipedia). Cardiolipin biosynthesis occurs mainly in the mitochondria, but there also exists an alternative synthesis route for CDP-diacylglycerol that takes place in the endoplasmic reticulum. This second route may supplement this pathway. All membrane-localized enzymes are coloured dark green in the image. First, dihydroxyacetone phosphate (or glycerone phosphate) from glycolysis is used by the cytosolic enzyme glycerol-3-phosphate dehydrogenase [NAD(+)] to synthesize sn-glycerol 3-phosphate. Second, the mitochondrial outer membrane enzyme glycerol-3-phosphate acyltransferase esterifies an acyl-group to the sn-1 position of sn-glycerol 3-phosphate to form 1-acyl-sn-glycerol 3-phosphate (lysophosphatidic acid or LPA). Third, the enzyme 1-acyl-sn-glycerol-3-phosphate acyltransferase converts LPA into phosphatidic acid (PA or 1,2-diacyl-sn-glycerol 3-phosphate) by esterifying an acyl-group to the sn-2 position of the glycerol backbone. PA is then transferred to the inner mitochondrial membrane to continue cardiolipin synthesis. Fourth, magnesium-dependent phosphatidate cytidylyltransferase catalyzes the conversion of PA into CDP-diacylglycerol. Fifth, CDP-diacylglycerol--glycerol-3-phosphate 3-phosphatidyltransferase synthesizes phosphatidylglycerophosphate (PGP). Sixth, phosphatidylglycerophosphatase and protein-tyrosine phosphatase dephosphorylates PGP to form phosphatidylglycerol (PG). Last, cardiolipin synthase catalyzes the synthesis of cardiolipin by transferring a phosphatidyl group from a second CDP-diacylglycerol to PG. It requires a divalent metal cation cofactor.

References
PMID 3027100, PMID 3755721, PMID 3015943, PMID 1721057, PMID 16682971, PMID 16141072